Path2Models BMID000000140801: Galactose metabolism
Organism: Nitratiruptor sp. (strain SB155-2)
11 reactions and 9 genes.
The model assigns no subsystems; reactions are grouped by the KEGG pathway of their KEGG reaction, so a group may be only a fragment of its pathway. Arrows are two-way because the pipeline did not curate directions.

reaction | equation | compartment | EC | gene rule | PMID
alpha-D-Glucose 1-phosphate 1,6-phosphomutase | alpha-D-glucose 6-phosphate(2-) ⇌ alpha-D-glucose 1-phosphate(2-) | intracellular | 5.4.2.10, 5.4.2.2, 5.4.2.5, 5.4.2.6, 5.4.2.8 | NIS_0946 or NIS_1428 or MetaCyc_GHA5_985_MONOMER | -
UTP:alpha-D-glucose-1-phosphate uridylyltransferase | H(+) + diphosphate(3-) + UDP-D-glucose(2-) ⇌ H(+) + UTP (3-) + alpha-D-glucose 1-phosphate(2-) | intracellular | 2.7.7.9 | NIS_0555 or MetaCyc_GHA5_583_MONOMER | -
UDP-glucose:alpha-D-galactose-1-phosphate uridylyltransferase | alpha-D-galactose 1-phosphate(2-) + UDP-D-glucose(2-) ⇌ alpha-D-glucose 1-phosphate(2-) + UDP-alpha-D-galactose | intracellular | 2.7.7.12 | MetaCyc_GHA5_978_MONOMER | -
UDP-glucose 4-epimerase | UDP-D-glucose(2-) ⇌ UDP-alpha-D-galactose | intracellular | 5.1.3.2 | MetaCyc_GHA5_1461_MONOMER | -
UTP:alpha-D-galactose-1-phosphate uridylyltransferase | H(+) + diphosphate(3-) + UDP-alpha-D-galactose ⇌ H(+) + UTP (3-) + alpha-D-galactose 1-phosphate(2-) | intracellular | 2.7.7.10 | MetaCyc_GHA5_978_MONOMER | -
UTP:D-Tagatose 6-phosphate 1-phosphotransferase | 2 H(+) + D-tagatose 1,6-bisphosphate + UDP ⇌ UTP (3-) + D-tagatofuranose 6-phosphate(2-) | intracellular | 2.7.1.11 | NIS_0897 | -
ATP:D-tagatose-6-phosphate 1-phosphotransferase | H(+) + D-tagatose 1,6-bisphosphate + ADP ⇌ ATP + D-tagatofuranose 6-phosphate(2-) | intracellular | 2.7.1.11, 2.7.1.144, 2.7.1.145, 2.7.1.56 | NIS_0897 | -
CTP:D-Tagatose 6-phosphate 1-phosphotransferase | 2 H(+) + D-tagatose 1,6-bisphosphate + CDP ⇌ CTP(3-) + D-tagatofuranose 6-phosphate(2-) | intracellular | 2.7.1.11 | NIS_0897 | -
ITP:D-Tagatose 6-phosphate 1-phosphotransferase | 2 H(+) + D-tagatose 1,6-bisphosphate + IDP ⇌ ITP(3-) + D-tagatofuranose 6-phosphate(2-) | intracellular | 2.7.1.11 | NIS_0897 | -
ATP:alpha-D-glucose 6-phosphotransferase | H(+) + alpha-D-glucose 6-phosphate(2-) + ADP ⇌ ATP + alpha-D-glucose | intracellular | 2.7.1.1, 2.7.1.2 | NIS_0938 | -
alpha-D-Glucose 6-phosphate phosphohydrolase | H2O + alpha-D-glucose 6-phosphate(2-) ⇌ phosphate + alpha-D-glucose | intracellular | 3.1.3.9 | NIS_0938 | -

Genes: NIS_0946, NIS_1428, MetaCyc_GHA5_985_MONOMER, NIS_0938, NIS_0555, MetaCyc_GHA5_583_MONOMER, NIS_0897, MetaCyc_GHA5_1461_MONOMER, MetaCyc_GHA5_978_MONOMER